Glyoxylate and dicarboxylate metabolism in Lactobacillus kalixensis DSM 16043
Subsystem of 1423763.3 (emmamglass/ProbioticsAndWomensHealth), a genome-scale metabolic model of Lactobacillus kalixensis DSM 16043. It holds 5 reactions and 4 genes.
The model file names no subsystems; reactions are grouped by the subsystem or pathway that their identifiers have in BiGG, VMH, KEGG or MetaCyc, so a group may be only a fragment of its pathway.
Gene identifiers with a prefix, such as lam:LA2_02040, appear to be sequence matches in KEGG and can belong to other species.

1. Oxalyl-Coa Carboxy-Lyase (Formyl-Coa-Forming), EC 4.1.1.8
   Oxalyl-CoA + H+ -> Formyl-CoA + CO2  (cytosol)
   Genes: lam:LA2_02040

2. (S)-2-Hydroxy-Acid Oxidase, EC 1.1.3.15
   O2 + Glycolate -> Glyoxalate + H2O2  (cytosol)
   Genes: lcr:LCRIS_01831

3. Glycolate dehydrogenase (NAD), EC 1.1.1.26, 1.1.1.29, 1.1.99.14
   NAD + Glycolate <-> NADH + Glyoxalate + H+  (cytosol)
   Genes: lamy:B1745_03820

4. Formyltetrahydrofolate Hydrolase, EC 3.5.1.10
   H2O + 10-Formyltetrahydrofolate <-> Formate + H+ + Tetrahydrofolate  (cytosol)
   Genes: hab:SG26_10465

5. glycine synthase, EC 1.4.4.2, 1.8.1.4, 2.1.2.10
   NAD + Glycine + Tetrahydrofolate <-> NADH + CO2 + NH3 + 5-10-Methylenetetrahydrofolate  (cytosol)